Citric Acid Cycle in an organism or community that the file does not name
Subsystem of SRR9205695.asm1 (Gibbons-Lab/2021_microbiome_course_data), a genome-scale metabolic model of an organism or community that the file does not name. It holds 12 reactions and 12 genes.
The model file names no subsystems; reactions are grouped by the subsystem or pathway that their identifiers have in BiGG, VMH, KEGG or MetaCyc, so a group may be only a fragment of its pathway.

1. Aconitate hydratase, EC 4.2.1.3
   Citrate <=> Isocitrate  (cytosol)
   Genes: k141_22_27 or (k141_22_26 and k141_22_27)

2. Aconitase (half-reaction B, Isocitrate hydro-lyase), EC 4.2.1.3
   Cis-Aconitate + H2O <=> Isocitrate  (cytosol)
   Genes: k141_22_27

3. Isocitrate dehydrogenase (NADP), EC 1.1.1.42
   Isocitrate + NADP+ <=> 2-Oxoglutarate + CO2 + NADPH  (cytosol)
   Genes: k141_22_29

4. 2-Oxogluterate dehydrogenase, EC 1.2.1.52, 1.2.4.2, 1.8.1.4, 2.3.1.61
   2-Oxoglutarate + CoA + NAD+ => CO2 + NADH + Succinyl-CoA  (cytosol)
   Genes: k141_37_171 or k141_9_1 or (k141_37_171 and k141_9_1)

5. MNXR84838
   2-Oxoglutarate + CoA + 2 Oxidized ferredoxin => CO2 + 2 Reduced ferredoxin + H+ + Succinyl-CoA  (cytosol)
   Genes: k141_26_7 and k141_26_8

6. Aconitase (half-reaction A, Citrate hydro-lyase), EC 4.2.1.3
   Citrate <=> Cis-Aconitate + H2O  (cytosol)
   Genes: k141_22_27

7. FRD, EC 1.3.5.1
   FADH2 + Fumarate => FAD + Succinate  (cytosol)
   Genes: k141_39_376

8. Fumarate reductase
   Fumarate + Menaquinol 8 => Menaquinone 8 + Succinate  (cytosol)
   Genes: k141_39_376 or k141_4_105 or (k141_39_376 and k141_4_105)

9. Fumarate reductase, EC 1.3.99.1
   2-Demethylmenaquinol 8 + Fumarate => 2-Demethylmenaquinone 8 + Succinate  (cytosol)
   Genes: k141_39_376 or k141_4_105 or (k141_39_376 and k141_4_105)

10. Fumarase, EC 4.2.1.2
   Fumarate + H2O <=> L-Malate  (cytosol)
   Genes: k141_37_175 or k141_39_295

11. Malate dehydrogenase, EC 1.1.1.299, 1.1.1.37
   L-Malate + NAD+ <=> H+ + NADH + Oxaloacetate  (cytosol)
   Genes: k141_39_403

12. Succinate dehydrogenase, EC 1.3.5.1
   FADH2 + Fumarate => FAD + Succinate  (cytosol)
   Genes: k141_39_376 or k141_4_105